Inorganic Ion Transport and Metabolism in [Mannheimia] succiniciproducens MBEL55E
Subsystem of KBase model GCF_000007745.1, a genome-scale metabolic model of [Mannheimia] succiniciproducens MBEL55E. It holds 7 reactions and 11 genes.
The model file names no subsystems; reactions are grouped by the subsystem or pathway that their identifiers have in BiGG, VMH, KEGG or MetaCyc, so a group may be only a fragment of its pathway.

reaction | equation | compartment | EC | gene rule | PMID
Cadmium-translocating P-type ATPase | H2O [cytosol] + ATP [cytosol] + Cd2+ [cytosol] → ADP [cytosol] + Phosphate [cytosol] + H+ [cytosol] + Cd2+ [extracellular space] | several | 3.6.3.3, 3.6.3.46, 3.A.3.-.- | MS_RS04120 and MS_RS04115 | -
iron (II) transport via ABC system | H2O [cytosol] + ATP [cytosol] + Fe2+ [extracellular space] → ADP [cytosol] + Phosphate [cytosol] + H+ [cytosol] + Fe2+ [cytosol] | several | - | MS_RS05290 | -
zinc transport via ABC system | H2O [cytosol] + ATP [cytosol] + Zn2+ [extracellular space] → ADP [cytosol] + Phosphate [cytosol] + Zn2+ [cytosol] + H+ [cytosol] | several | 3.A.1.15.-, 7.2.2.s | MS_RS06635 and MS_RS03650 and MS_RS03655 | -
sulfate-transporting ATPase | H2O [cytosol] + ATP [cytosol] + Sulfate [extracellular space] → ADP [cytosol] + Phosphate [cytosol] + Sulfate [cytosol] + H+ [cytosol] | several | 3.6.3.25 | MS_RS08110 or (MS_RS05740 and MS_RS05750 and MS_RS05755 and MS_RS05745) | -
ATP phosphohydrolase (ferric-ion-transporting) | H2O [cytosol] + ATP [cytosol] + fe3 [extracellular space] → ADP [cytosol] + Phosphate [cytosol] + H+ [cytosol] + fe3 [cytosol] | several | 3.6.3.30, 7.2.2.e | - | -
Mercury (Hg+2) ABC transporter | H2O [cytosol] + ATP [cytosol] + Hg2+ [cytosol] → ADP [cytosol] + Phosphate [cytosol] + H+ [cytosol] + Hg2+ [extracellular space] | several | - | MS_RS04120 and MS_RS04115 | -
thiosulfate transport via ABC system | H2O [cytosol] + ATP [cytosol] + H2S2O3 [extracellular space] → ADP [cytosol] + Phosphate [cytosol] + H+ [cytosol] + H2S2O3 [cytosol] | several | 3.6.3.25, 7.3.2.d | MS_RS05740 or MS_RS05755 | -

Genes: MS_RS04120, MS_RS04115, MS_RS05290, MS_RS06635, MS_RS03650, MS_RS03655, MS_RS08110, MS_RS05740, MS_RS05750, MS_RS05755, MS_RS05745